S. cerevisiae genome-scale model (desmondlun/MOST), a genome-scale metabolic model of an organism or community that the file does not name: subsystems with one or two reactions

Arabinose metabolism
1. D-arabinose dehydrogenase [NAD(P)+] heavy chain, EC 1.1.1.117
   D-arabinose + NAD(+) => D-arabinono-1,4-lactone + NADH  (cytosol)
2. D-arabinose dehydrogenase [NAD(P)+] heavy chain, EC 1.1.1.117
   D-arabinose + NADP(+) => D-arabinono-1,4-lactone + NADPH  (cytosol)

Beta-alanine metabolism
1. Aldehyde dehydrogenase, mitochondrial 1, EC 1.2.1.3
   4-aminobutanal + NAD(+) => gamma-aminobutyrate + NADH  (mitochondria)
2. Aldehyde dehydrogenase 5, mitochondrial, EC 1.2.1.3
   (S)-lactaldehyde + NAD(+) <=> (S)-lactate + NADH  (mitochondria)

Cyanoamino acid metabolism
1. Probable hydrolase NIT2, EC 3.5.-.-
   alpha-aminopropiononitrile => L-alanine + NH3  (cytosol)
2. Probable hydrolase NIT2, EC 3.5.-.-
   gamma-amino-gamma-cyanobutanoate => L-glutamate + NH3  (cytosol)

Glycerol phosphate shuttle
1. Transport of glycerone phosphate, mitochondrial
   glycerone phosphate [mitochondria] => glycerone phosphate [cytosol]
2. Transport of sn-glycerol 3-phosphate, mitochondrial
   sn-glycerol 3-phosphate [cytosol] => sn-glycerol 3-phosphate [mitochondria]

Other
1. Biomass production
   1.1348 1,3-beta-D-glucan + 0.0053 1-phosphatidyl-1D-myo-inositols + 0.0234 alpha,alpha-trehalose + 0.046 AMP + 59.276 ATP + 0.0447 CMP + 0.0036 dAMP + 0.0024 dCMP + 0.0024 dGMP + 0.0036 dTMP + 0.0007 ergosterol + 0.2904 glycine + 0.5185 glycogen + 0.046 GMP + 0.4588 L-alanine + 0.1607 L-arginine + 0.1017 L-asparagine + 0.2975 L-aspartate + 0.0066 L-cysteine + 0.3018 L-glutamate + 0.1054 L-glutamine + 0.0663 L-histidine + 0.1927 L-isoleucine + 0.2964 L-leucine + 0.2862 L-lysine + 0.0507 L-methionine + 0.1339 L-phenylalanine + 0.1647 L-proline + 0.1854 L-serine + 0.1914 L-threonine + 0.0284 L-tryptophan + 0.102 L-tyrosine + 0.2646 L-valine + 0.8079 mannan + 0.0006 phosphatidate + 0.006 phosphatidylcholines + 0.0045 phosphatidylethanolamines + 0.0017 phosphatidylserine + 0.02 sulfate + 0.0066 triglycerides + 0.0599 UMP + 0.0015 zymosterol => 59.276 ADP + biomass + 59.305 phosphate  (cytosol)